EMBL GEMs Chlorobium phaeobacteroides DSM 266: Valine, leucine, and isoleucine metabolism
Organism: Chlorobium phaeobacteroides DSM 266
14 reactions and 10 genes.
The model file names no subsystems; reactions are grouped by the subsystem or pathway that their identifiers have in BiGG, VMH, KEGG or MetaCyc, so a group may be only a fragment of its pathway.

- 2-Oxobutanoate + H+ + Pyruvate -> (S)-2-Aceto-2-hydroxybutanoate + CO2 in the cytosol. 2-aceto-2-hydroxybutanoate synthase (EC 2.2.1.6), encoded by (WP_011744731.1 and WP_011744732.1) or (WP_011744732.1 and WP_011745788.1).
- (S)-2-Aceto-2-hydroxybutanoate + H+ + Nicotinamide adenine dinucleotide phosphate - reduced <-> (R)-2,3-Dihydroxy-3-methylpentanoate + Nicotinamide adenine dinucleotide phosphate in the cytosol. Ketol-acid reductoisomerase (2-Acetolactate) (EC 1.1.1.86), encoded by WP_011744730.1.
- (R)-2,3-Dihydroxy-3-methylpentanoate -> (S)-3-Methyl-2-oxopentanoate + H2O in the cytosol. Dihydroxy-acid dehydratase (2,3-dihydroxy-3-methylpentanoate) (EC 4.2.1.9), encoded by WP_011744733.1.
- 2-Oxoglutarate + L-Isoleucine <-> (S)-3-Methyl-2-oxopentanoate + L-Glutamate in the cytosol. Isoleucine transaminase (EC 2.6.1.42), encoded by WP_011744477.1.
- 4-Methyl-2-oxopentanoate + L-Glutamate -> 2-Oxoglutarate + L-Leucine in the cytosol. Leucine transaminase (irreversible) (EC 2.6.1.67), encoded by WP_011744477.1.
- 2-Oxoglutarate + L-Valine <-> 3-Methyl-2-oxobutanoate + L-Glutamate in the cytosol. Valine transaminase (EC 2.6.1.6), encoded by WP_011744477.1.
- 3-Methyl-2-oxobutanoate + Acetyl-CoA + H2O -> 3-Carboxy-3-hydroxy-4-methylpentanoate + Coenzyme A + H+ in the cytosol. 2-isopropylmalate synthase (EC 2.3.3.13), encoded by WP_011744725.1 or WP_011744728.1 or WP_011746248.1.
- 2-Isopropylmaleate + H2O <-> 3-Carboxy-3-hydroxy-4-methylpentanoate in the cytosol. 2-isopropylmalate hydratase (EC 4.2.1.33), no gene assigned.
- H+ + 2 Pyruvate -> (S)-2-Acetolactate + CO2 in the cytosol. Acetolactate synthase (EC 2.2.1.6), encoded by (WP_011744731.1 and WP_011744732.1) or (WP_011744732.1 and WP_011745788.1).
- (R)-2,3-Dihydroxy-3-methylbutanoate + Nicotinamide adenine dinucleotide phosphate <-> (S)-2-Acetolactate + H+ + Nicotinamide adenine dinucleotide phosphate - reduced in the cytosol. Ketol-acid reductoisomerase (2,3-dihydroxy-3-methylbutanoate) (EC 1.1.1.86), encoded by WP_011744730.1.
- (R)-2,3-Dihydroxy-3-methylbutanoate -> 3-Methyl-2-oxobutanoate + H2O in the cytosol. Dihydroxy-acid dehydratase (2,3-dihydroxy-3-methylbutanoate) (EC 4.2.1.9), encoded by WP_011744733.1.
- 3-Carboxy-2-hydroxy-4-methylpentanoate + Nicotinamide adenine dinucleotide -> 3-Carboxy-4-methyl-2-oxopentanoate + H+ + Nicotinamide adenine dinucleotide - reduced in the cytosol. 3-isopropylmalate dehydrogenase (EC 1.1.1.85), encoded by WP_011744729.1.
- 3-Carboxy-4-methyl-2-oxopentanoate + H+ -> 4-Methyl-2-oxopentanoate + CO2 in the cytosol. 2-Oxo-4-methyl-3-carboxypentanoate decarboxylation (EC 1.1.1.85), encoded by WP_011744729.1 (can also be spontaneous).
- 3-Carboxy-2-hydroxy-4-methylpentanoate <-> 2-Isopropylmaleate + H2O in the cytosol. 3-isopropylmalate dehydratase (EC 4.2.1.33), no gene assigned.